Aminobenzoate degradation in Klebsiella pneumoniae NTUH K2044
Subsystem of AGORA2 Klebsiella pneumoniae NTUH K2044, a genome-scale metabolic model of Klebsiella pneumoniae NTUH K2044, version 2.01. It holds 9 reactions and 17 genes.
Reactions are grouped by the subsystem they have in other AGORA2 strains.

1. 4 hydroxybenzoate carboxy lyase phenol forming
   4-hydroxybenzoate + proton <=> Carbon dioxide + Phenol  (cytoplasm)
   Genes: KP1_RS02130

2. Aryl dialkyl phosphate hydrolase
   Aryl dialkyl phosphate + Water <=> Dialkyl phosphate + proton + Phenol  (cytoplasm)
   Genes: KP1_RS25325 or WP_014906742.1

3. 4-Nitrophenyl phosphate phosphohydrolase, EC 3.1.3.1, 3.1.3.2, 3.1.3.41
   4-nitrophenyl phosphate(2-) + Water => proton + hydrogenphosphate + 4-Hydroxynitrobenzene, p-Nitrophenol  (cytoplasm)
   Genes: KP1_RS05640 or WP_002902516.1 or WP_004147286.1 or WP_004143408.1 or WP_004143402.1 or WP_012737702.1 or WP_004151530.1

4. ATP:anthranilate N-adenylyltransferase
   anthranilate + ATP <=> N-Adenylylanthranilate + Diphosphate  (cytoplasm)
   Genes: KP1_RS04880

5. 4-aminobenzoate,NADPH:oxygen oxidoreductase (1-hydroxylating, decarboxylating)
   4-Aminobenzoate + 2 proton + Nicotinamide adenine dinucleotide phosphate - reduced + O2 => 4-Aminophenol + Carbon dioxide + Water + Nicotinamide adenine dinucleotide phosphate  (cytoplasm)
   Genes: KP1_RS03535 or WP_002887467.1

6. 4-aminobenzoate,NADH:oxygen oxidoreductase (1-hydroxylating, decarboxylating)
   4-Aminobenzoate + 2 proton + Nicotinamide adenine dinucleotide - reduced + O2 => 4-Aminophenol + Carbon dioxide + Water + Nicotinamide adenine dinucleotide  (cytoplasm)
   Genes: KP1_RS03535 or WP_002887467.1

7. Acylamide aminohydrolase, EC 3.5.1.4
   Benzamide + Water => benzoate + Ammonium  (cytoplasm)
   Genes: KP1_RS05150 or KP1_RS07545

8. Digallate acylhydrolase
   Digallate + Water <=> 2 Gallate + proton  (cytoplasm)
   Genes: WP_004151556.1

9. Dihydrophloroglucinol hydrolase
   Dihydrophloroglucinol + Water <=> 3-Hydroxy-5-oxohexanoate + proton  (cytoplasm)
   Genes: KP1_RS20825

Genes: KP1_RS02130, KP1_RS05640, WP_002902516.1, WP_004147286.1, WP_004143408.1, WP_004143402.1, WP_012737702.1, WP_004151530.1, KP1_RS04880, KP1_RS03535, WP_002887467.1, KP1_RS25325, WP_014906742.1, KP1_RS05150, KP1_RS07545, WP_004151556.1, KP1_RS20825